Metabolic pathways - Bartonella vinsonii subsp. berkhoffii (part 3 of 4)
KEGG pathway bvn01100
Organism: Bartonella vinsonii subsp. berkhoffii (Prokaryotes > Bacteria > Alphaproteobacteria > Bartonella)
Genes are placed on KEGG's reference pathway by orthology. The organism may not use every step.

## C5 isoprenoid biosynthesis, non-mevalonate pathway (module M00096, partly present)
4) 4-(Cytidine 5'-diphospho)-2-C-methyl-D-erythritol <=> 2-Phospho-4-(cytidine 5'-diphospho)-2-C-methyl-D-erythritol. 4-(Cytidine 5'-diphospho)-2-C-methyl-D-erythritol + ATP <=> 2-Phospho-4-(cytidine 5'-diphospho)-2-C-methyl-D-erythritol + ADP (R05634, EC 2.7.1.148). Catalysed by 4-diphosphocytidyl-2-C-methyl-D-erythritol kinase: ispE (BVwin_03200).
5) 2-Phospho-4-(cytidine 5'-diphospho)-2-C-methyl-D-erythritol <=> 2-C-Methyl-D-erythritol 2,4-cyclodiphosphate. 2-Phospho-4-(cytidine 5'-diphospho)-2-C-methyl-D-erythritol <=> 2-C-Methyl-D-erythritol 2,4-cyclodiphosphate + CMP (R05637, EC 4.6.1.12). Catalysed by 2-C-methyl-D-erythritol 4-phosphate cytidylyltransferase / 2-C-methyl-D-erythritol 2,4-cyclodiphosphate synthase: ispDF.
6) 2-C-Methyl-D-erythritol 2,4-cyclodiphosphate <=> 1-Hydroxy-2-methyl-2-butenyl 4-diphosphate. 2-C-Methyl-D-erythritol 2,4-cyclodiphosphate + 2 Reduced ferredoxin <=> 1-Hydroxy-2-methyl-2-butenyl 4-diphosphate + H2O + 2 Oxidized ferredoxin (R08689, EC 1.17.7.1). Catalysed by (E)-4-hydroxy-3-methylbut-2-enyl-diphosphate synthase: ispG (BVwin_13820). Alternatively: 1-Hydroxy-2-methyl-2-butenyl 4-diphosphate + H2O + Oxidized flavodoxin <=> 2-C-Methyl-D-erythritol 2,4-cyclodiphosphate + Reduced flavodoxin (R10859, EC 1.17.7.3). Catalysed by (E)-4-hydroxy-3-methylbut-2-enyl-diphosphate synthase: ispG.
7) 1-Hydroxy-2-methyl-2-butenyl 4-diphosphate <=> Isopentenyl diphosphate. 1-Hydroxy-2-methyl-2-butenyl 4-diphosphate + 2 Reduced ferredoxin + 2 H+ <=> Isopentenyl diphosphate + 2 Oxidized ferredoxin + H2O (R05884, EC 1.17.7.4). Catalysed by 4-hydroxy-3-methylbut-2-en-1-yl diphosphate reductase: ispH (BVwin_03390).
8) Isopentenyl diphosphate <=> Dimethylallyl diphosphate. Reaction R01123. No gene is listed for this step.

## De novo pyrimidine biosynthesis, glutamine (+ PRPP) => UMP (module M00051, partly present)
1) L-Glutamine <=> Carbamoyl phosphate. 2 ATP + L-Glutamine + HCO3- + H2O <=> 2 ADP + Orthophosphate + L-Glutamate + Carbamoyl phosphate (R00575, EC 6.3.5.5). Catalysed by carbamoyl-phosphate synthase large subunit: carB (BVwin_09940); carbamoyl-phosphate synthase small subunit: carA (BVwin_09910).
2) Carbamoyl phosphate <=> N-Carbamoyl-L-aspartate. Carbamoyl phosphate + L-Aspartate <=> Orthophosphate + N-Carbamoyl-L-aspartate (R01397, EC 2.1.3.2). Catalysed by aspartate carbamoyltransferase catalytic subunit: pyrB (BVwin_06860).
3) N-Carbamoyl-L-aspartate <=> (S)-Dihydroorotate. (S)-Dihydroorotate + H2O <=> N-Carbamoyl-L-aspartate (R01993, EC 3.5.2.3). Catalysed by dihydroorotase: pyrC1 (BVwin_04540), pyrC2 (BVwin_06850).
4) (S)-Dihydroorotate <=> Orotate. (S)-Dihydroorotate + Quinone <=> Orotate + Hydroquinone (R01868, EC 1.3.5.2). Catalysed by dihydroorotate dehydrogenase: pyrD (BVwin_02850).
5) Orotate + 5-Phospho-alpha-D-ribose 1-diphosphate <=> Orotidine 5'-phosphate. Orotidine 5'-phosphate + Diphosphate <=> Orotate + 5-Phospho-alpha-D-ribose 1-diphosphate (R01870, EC 2.4.2.10). Catalysed by orotate phosphoribosyltransferase: pyrE (BVwin_04430).
6) Orotidine 5'-phosphate <=> UMP. Orotidine 5'-phosphate <=> UMP + CO2 (R00965, EC 4.1.1.23). Catalysed by orotidine-5'-phosphate decarboxylase: pyrF (BVwin_12480).

## Ubiquinone biosynthesis, prokaryotes, chorismate (+ polyprenyl-PP) => ubiquinol (module M00117, partly present)
1) Chorismate <=> 4-Hydroxybenzoate. 4-Hydroxybenzoate + Pyruvate <=> Chorismate (R01302, EC 4.1.3.40). Catalysed by chorismate lyase: ubiC (BVwin_09900).
2) 4-Hydroxybenzoate + all-trans-Polyprenyl diphosphate <=> 4-Hydroxy-3-polyprenylbenzoate. all-trans-Polyprenyl diphosphate + 4-Hydroxybenzoate <=> 4-Hydroxy-3-polyprenylbenzoate + Diphosphate (R05000, EC 2.5.1.39). Catalysed by 4-hydroxybenzoate polyprenyltransferase: ubiA (BVwin_03260).
3) 4-Hydroxy-3-polyprenylbenzoate <=> 2-Polyprenylphenol. Reaction R04985. No gene is listed for this step.
4) 2-Polyprenylphenol <=> 2-Polyprenyl-6-hydroxyphenol. Reaction R08768. No gene is listed for this step.
5) 2-Polyprenyl-6-hydroxyphenol <=> 2-Polyprenyl-6-methoxyphenol. 2-Polyprenyl-6-hydroxyphenol + S-Adenosyl-L-methionine <=> 2-Polyprenyl-6-methoxyphenol + S-Adenosyl-L-homocysteine (R08769, EC 2.1.1.222). Catalysed by 2-polyprenyl-6-hydroxyphenyl methylase / 3-demethylubiquinone-9 3-methyltransferase: ubiG (BVwin_03010).
6) 2-Polyprenyl-6-methoxyphenol <=> 2-Methoxy-6-all-trans-polyprenyl-1,4-benzoquinol. 2-Polyprenyl-6-methoxyphenol + Oxygen <=> 2-Methoxy-6-all-trans-polyprenyl-1,4-benzoquinol + H2O (R12658, EC 1.14.13.-). Catalysed by 2-octaprenyl-6-methoxyphenol hydroxylase: ubiH (BVwin_07610), BVwin_14060.
7) 2-Methoxy-6-all-trans-polyprenyl-1,4-benzoquinol <=> 5-Methoxy-2-methyl-3-(all-trans-polyprenyl)benzene-1,4-diol. S-Adenosyl-L-methionine + 2-Methoxy-6-all-trans-polyprenyl-1,4-benzoquinol <=> S-Adenosyl-L-homocysteine + 5-Methoxy-2-methyl-3-(all-trans-polyprenyl)benzene-1,4-diol (R09737, EC 2.1.1.201). Catalysed by demethylmenaquinone methyltransferase / 2-methoxy-6-polyprenyl-1,4-benzoquinol methylase: ubiE (BVwin_00360).
8) 5-Methoxy-2-methyl-3-(all-trans-polyprenyl)benzene-1,4-diol <=> 3-Demethylubiquinol. Reaction R12067. No gene is listed for this step.
9) 3-Demethylubiquinol <=> Ubiquinol. S-Adenosyl-L-methionine + 3-Demethylubiquinol <=> S-Adenosyl-L-homocysteine + Ubiquinol (R12657, EC 2.1.1.64). Catalysed by 2-polyprenyl-6-hydroxyphenyl methylase / 3-demethylubiquinone-9 3-methyltransferase: ubiG.

## Pyridoxal phosphate biosynthesis, erythrose-4P => pyridoxal-P (module M00124, partly present)
1) D-Erythrose 4-phosphate <=> 4-Phospho-D-erythronate. Reaction R01825. No gene is listed for this step.
2) 4-Phospho-D-erythronate <=> 2-Oxo-3-hydroxy-4-phosphobutanoate. Reaction R04210. No gene is listed for this step.
3) 2-Oxo-3-hydroxy-4-phosphobutanoate <=> O-Phospho-4-hydroxy-L-threonine. O-Phospho-4-hydroxy-L-threonine + 2-Oxoglutarate <=> 2-Oxo-3-hydroxy-4-phosphobutanoate + L-Glutamate (R05085, EC 2.6.1.52). Catalysed by phosphoserine aminotransferase: serC (BVwin_02760).
4) O-Phospho-4-hydroxy-L-threonine <=> 2-Amino-3-oxo-4-phosphonooxybutyrate. O-Phospho-4-hydroxy-L-threonine + NAD+ <=> 2-Amino-3-oxo-4-phosphonooxybutyrate + NADH + H+ (R05681, EC 1.1.1.262). Catalysed by 4-hydroxythreonine-4-phosphate dehydrogenase: pdxA (BVwin_04780).
5) 2-Amino-3-oxo-4-phosphonooxybutyrate <=> 3-Amino-2-oxopropyl phosphate. 2-Amino-3-oxo-4-phosphonooxybutyrate <=> 3-Amino-2-oxopropyl phosphate + CO2 (R07406, EC 1.1.1.262). Catalysed by 4-hydroxythreonine-4-phosphate dehydrogenase: pdxA.
6) 3-Amino-2-oxopropyl phosphate <=> Pyridoxine phosphate. 3-Amino-2-oxopropyl phosphate + 1-Deoxy-D-xylulose 5-phosphate <=> Pyridoxine phosphate + Orthophosphate + 2 H2O (R05838, EC 2.6.99.2). Catalysed by pyridoxine 5-phosphate synthase: pdxJ (BVwin_06310).
7) Pyridoxine phosphate <=> Pyridoxal phosphate. Pyridoxine phosphate + Oxygen <=> Hydrogen peroxide + Pyridoxal phosphate (R00278, EC 1.4.3.5). Catalysed by pyridoxamine 5'-phosphate oxidase: pdxH (BVwin_03270).

## Thiamine biosynthesis, prokaryotes, AIR (+ DXP/glycine) => TMP/TPP (module M00895, partly present)
1) Sulfur-carrier protein <=> Adenylyl-[sulfur-carrier protein]. Reaction R07459. No gene is listed for this step.
2) Adenylyl-[sulfur-carrier protein] <=> Thiocarboxy-[sulfur-carrier protein]. Reaction R07461. No gene is listed for this step.
3) New starting compound: Glycine <=> Iminoglycine. Glycine + Oxygen <=> Iminoglycine + Hydrogen peroxide (R07463, EC 1.4.3.19). Catalysed by glycine oxidase: thiO (BVwin_04280).
4) 1-Deoxy-D-xylulose 5-phosphate + Iminoglycine + Thiocarboxy-[sulfur-carrier protein] <=> 2-[(2R,5Z)-2-Carboxy-4-methylthiazol-5(2H)-ylidene]ethyl phosphate. 1-Deoxy-D-xylulose 5-phosphate + Iminoglycine + Thiocarboxy-[sulfur-carrier protein] <=> 2-[(2R,5Z)-2-Carboxy-4-methylthiazol-5(2H)-ylidene]ethyl phosphate + Sulfur-carrier protein + 2 H2O (R10247, EC 2.8.1.10). Catalysed by thiazole synthase: thiG (BVwin_04260).
5) 2-[(2R,5Z)-2-Carboxy-4-methylthiazol-5(2H)-ylidene]ethyl phosphate <=> 2-(2-Carboxy-4-methylthiazol-5-yl)ethyl phosphate. Reaction R09977. No gene is listed for this step.
6) New starting compound: Aminoimidazole ribotide <=> 4-Amino-2-methyl-5-(phosphooxymethyl)pyrimidine. Aminoimidazole ribotide + S-Adenosyl-L-methionine <=> 4-Amino-2-methyl-5-(phosphooxymethyl)pyrimidine + 5'-Deoxyadenosine + L-Methionine + Formate + CO (R03472, EC 4.1.99.17). Catalysed by phosphomethylpyrimidine synthase: thiC (BVwin_04290).
7) 4-Amino-2-methyl-5-(phosphooxymethyl)pyrimidine <=> 4-Amino-5-hydroxymethyl-2-methylpyrimidine diphosphate. ATP + 4-Amino-2-methyl-5-(phosphooxymethyl)pyrimidine <=> ADP + 4-Amino-5-hydroxymethyl-2-methylpyrimidine diphosphate (R04509, EC 2.7.4.7). Catalysed by hydroxymethylpyrimidine/phosphomethylpyrimidine kinase: thiD1 (BVwin_04240), thiD2 (BVwin_14870).
8) 4-Amino-5-hydroxymethyl-2-methylpyrimidine diphosphate + 2-(2-Carboxy-4-methylthiazol-5-yl)ethyl phosphate <=> Thiamin monophosphate. 4-Amino-5-hydroxymethyl-2-methylpyrimidine diphosphate + 2-(2-Carboxy-4-methylthiazol-5-yl)ethyl phosphate <=> Thiamin monophosphate + Diphosphate + CO2 (R10712, EC 2.5.1.3). Catalysed by thiamine-phosphate pyrophosphorylase: thiE (BVwin_04250), thiE2 (BVwin_13460).
9) Thiamin monophosphate <=> Thiamin diphosphate. Reaction R00617. No gene is listed for this step.

## Phenylalanine biosynthesis, chorismate => phenylpyruvate => phenylalanine (module M00024, partly present)
1) Chorismate <=> Prephenate (R01715, EC 5.4.99.5). Catalysed by chorismate mutase: tyrA (BVwin_14520).
2) Prephenate <=> Phenylpyruvate. Prephenate <=> Phenylpyruvate + H2O + CO2 (R01373, EC 4.2.1.51). Catalysed by prephenate dehydratase: pheA (BVwin_02140).
3) Phenylpyruvate <=> L-Phenylalanine. L-Phenylalanine + 2-Oxoglutarate <=> Phenylpyruvate + L-Glutamate (R00694, EC 2.6.1.1). Catalysed by aspartate aminotransferase: aatA (BVwin_09960).

## CMP-KDO biosynthesis, ribulose-5P => CMP-KDO (module M00063, partly present)
1) D-Ribulose 5-phosphate <=> D-Arabinose 5-phosphate. D-Arabinose 5-phosphate <=> D-Ribulose 5-phosphate (R01530, EC 5.3.1.13). Catalysed by arabinose-5-phosphate isomerase: kpaF (BVwin_01560).
2) D-Arabinose 5-phosphate <=> 3-Deoxy-D-manno-octulosonate 8-phosphate. 3-Deoxy-D-manno-octulosonate 8-phosphate + Orthophosphate <=> Phosphoenolpyruvate + D-Arabinose 5-phosphate + H2O (R03254, EC 2.5.1.55). Catalysed by 2-dehydro-3-deoxyphosphooctonate aldolase (KDO 8-P synthase): kdsA (BVwin_05090).
3) 3-Deoxy-D-manno-octulosonate 8-phosphate <=> 3-Deoxy-D-manno-octulosonate. Reaction R03350. No gene is listed for this step.
4) 3-Deoxy-D-manno-octulosonate <=> CMP-3-deoxy-D-manno-octulosonate. CTP + 3-Deoxy-D-manno-octulosonate <=> Diphosphate + CMP-3-deoxy-D-manno-octulosonate (R03351, EC 2.7.7.38). Catalysed by 3-deoxy-manno-octulosonate cytidylyltransferase (CMP-KDO synthetase): kdsB (BVwin_02150).

## Pantothenate biosynthesis, valine/L-aspartate => pantothenate (module M00119, partly present)
1) L-Valine <=> 3-Methyl-2-oxobutanoic acid. Reaction R01214 (ilvE), as in step 5 of module M00019.
2) 3-Methyl-2-oxobutanoic acid <=> 2-Dehydropantoate. 5,10-Methylenetetrahydrofolate + 3-Methyl-2-oxobutanoic acid + H2O <=> Tetrahydrofolate + 2-Dehydropantoate (R01226, EC 2.1.2.11). Catalysed by 3-methyl-2-oxobutanoate hydroxymethyltransferase: panB (BVwin_04510).
3) 2-Dehydropantoate <=> (R)-Pantoate. Reaction R02472. No gene is listed for this step.
4) New starting compound: L-Aspartate <=> beta-Alanine. Reaction R00489. No gene is listed for this step.
5) (R)-Pantoate + beta-Alanine <=> Pantothenate. ATP + (R)-Pantoate + beta-Alanine <=> AMP + Diphosphate + Pantothenate (R02473, EC 6.3.2.1). Catalysed by pantoate--beta-alanine ligase: panC (BVwin_04500).

## Thiamine salvage pathway, HMP/HET => TMP (module M00899, partly present)
1) 5-(2-Hydroxyethyl)-4-methylthiazole <=> 4-Methyl-5-(2-phosphooxyethyl)thiazole. Reaction R04448. No gene is listed for this step.
2) New starting compound: 4-Amino-5-hydroxymethyl-2-methylpyrimidine <=> 4-Amino-2-methyl-5-(phosphooxymethyl)pyrimidine. ATP + 4-Amino-5-hydroxymethyl-2-methylpyrimidine <=> ADP + 4-Amino-2-methyl-5-(phosphooxymethyl)pyrimidine (R03471, EC 2.7.1.49). Catalysed by hydroxymethylpyrimidine/phosphomethylpyrimidine kinase: thiD1, thiD2.
3) 4-Amino-2-methyl-5-(phosphooxymethyl)pyrimidine <=> 4-Amino-5-hydroxymethyl-2-methylpyrimidine diphosphate. Reaction R04509 (thiD1, thiD2), as in step 7 of module M00895.
4) 4-Amino-5-hydroxymethyl-2-methylpyrimidine diphosphate + 4-Methyl-5-(2-phosphooxyethyl)thiazole <=> Thiamin monophosphate. 4-Amino-5-hydroxymethyl-2-methylpyrimidine diphosphate + 4-Methyl-5-(2-phosphooxyethyl)thiazole <=> Diphosphate + Thiamin monophosphate (R03223, EC 2.5.1.3). Catalysed by thiamine-phosphate pyrophosphorylase: thiE, thiE2.

## Ornithine-ammonia cycle (module M00978, partly present)
1) Ammonia <=> L-Glutamine. ATP + L-Glutamate + Ammonia <=> ADP + Orthophosphate + L-Glutamine (R00253, EC 6.3.1.2). Catalysed by glutamine synthetase: glnA1 (BVwin_02860), glnA2 (BVwin_08920).
2) L-Glutamine <=> Carbamoyl phosphate. Reaction R00575 (carB, carA), as in step 1 of module M00051.
3) Carbamoyl phosphate <=> L-Citrulline. Reaction R01398. No gene is listed for this step.
4) L-Citrulline <=> N-(L-Arginino)succinate. ATP + L-Citrulline + L-Aspartate <=> AMP + Diphosphate + N-(L-Arginino)succinate (R01954, EC 6.3.4.5). Catalysed by argininosuccinate synthase: argG (BVwin_00210).
5) N-(L-Arginino)succinate <=> L-Arginine. Reaction R01086. No gene is listed for this step.
6) L-Arginine <=> CO2 + Ammonia. Reaction R13308. No gene is listed for this step.

## C10-C20 isoprenoid biosynthesis, bacteria (module M00364, partly present)
1) Dimethylallyl diphosphate + Isopentenyl diphosphate <=> Geranyl diphosphate. Dimethylallyl diphosphate + Isopentenyl diphosphate <=> Diphosphate + Geranyl diphosphate (R01658, EC 2.5.1.1). Catalysed by farnesyl diphosphate synthase: ispA (BVwin_13810).
2) Geranyl diphosphate + Isopentenyl diphosphate <=> trans,trans-Farnesyl diphosphate. Geranyl diphosphate + Isopentenyl diphosphate <=> Diphosphate + trans,trans-Farnesyl diphosphate (R02003, EC 2.5.1.10). Catalysed by farnesyl diphosphate synthase: ispA.
3) trans,trans-Farnesyl diphosphate + Isopentenyl diphosphate <=> Geranylgeranyl diphosphate. Reaction R02061. No gene is listed for this step.

## Methionine degradation (module M00035, partly present)
1) L-Methionine <=> S-Adenosyl-L-methionine. Orthophosphate + Diphosphate + S-Adenosyl-L-methionine <=> ATP + L-Methionine + H2O (R00177, EC 2.5.1.6). Catalysed by S-adenosylmethionine synthetase: metK (BVwin_02000).
2) S-Adenosyl-L-methionine <=> S-Adenosyl-L-homocysteine. Reaction R04858. No gene is listed for this step.
3) S-Adenosyl-L-homocysteine <=> L-Homocysteine. S-Adenosyl-L-homocysteine + H2O <=> Adenosine + L-Homocysteine (R00192, EC 3.13.2.1). Catalysed by adenosylhomocysteinase: ahcY (BVwin_00290).
4) L-Serine + L-Homocysteine <=> L-Cystathionine. Reaction R01290. No gene is listed for this step.

## Further reactions
- 5'-Methylthioadenosine <=> S-Methyl-5-thio-D-ribose 1-phosphate. 5'-Methylthioadenosine + Orthophosphate <=> Adenine + S-Methyl-5-thio-D-ribose 1-phosphate (R01402, EC 2.4.2.28). Catalysed by purine-nucleoside/S-methyl-5'-thioadenosine phosphorylase / adenosine deaminase: BVwin_10120.
- Geranylgeranyl diphosphate <=> Prephytoene diphosphate. 2 Geranylgeranyl diphosphate <=> Diphosphate + Prephytoene diphosphate (R02065, EC 2.5.1.32). Catalysed by 15-cis-phytoene synthase: crtB (BVwin_05040).
- Prephytoene diphosphate <=> 15-cis-Phytoene. Prephytoene diphosphate <=> Diphosphate + 15-cis-Phytoene (R04218, EC 2.5.1.32). Catalysed by 15-cis-phytoene synthase: crtB.
- Hydrogenobyrinate a,c diamide <=> Cob(II)yrinate a,c diamide. Hydrogenobyrinate a,c diamide + Cobalt ion + ATP + H2O <=> Cob(II)yrinate a,c diamide + Orthophosphate + ADP + H+ (R05227, EC 6.6.1.2). Catalysed by cobaltochelatase CobS: cobS (BVwin_14400); cobaltochelatase CobT: cobT2 (BVwin_14410).
- L-Glutamate <=> L-Glutamyl-tRNA(Glu). tRNA(Glu) + L-Glutamate + ATP <=> L-Glutamyl-tRNA(Glu) + Diphosphate + AMP (R05578, EC 6.1.1.17). Catalysed by glutamyl-tRNA synthetase: gltX (BVwin_03920), gltx2 (BVwin_03990).
- Guanosine <=> alpha-D-Ribose 1-phosphate. Guanosine + Orthophosphate <=> Guanine + alpha-D-Ribose 1-phosphate (R02147, EC 2.4.2.1). Catalysed by purine-nucleoside/S-methyl-5'-thioadenosine phosphorylase / adenosine deaminase: BVwin_10120.
- Demethylmenaquinol <=> Menaquinol. Demethylmenaquinol + S-Adenosyl-L-methionine <=> Menaquinol + S-Adenosyl-L-homocysteine (R09736, EC 2.1.1.163). Catalysed by demethylmenaquinone methyltransferase / 2-methoxy-6-polyprenyl-1,4-benzoquinol methylase: ubiE.
- Dimethylbenzimidazole <=> N1-(5-Phospho-alpha-D-ribosyl)-5,6-dimethylbenzimidazole. Nicotinate D-ribonucleotide + Dimethylbenzimidazole <=> Nicotinate + N1-(5-Phospho-alpha-D-ribosyl)-5,6-dimethylbenzimidazole + H+ (R04148, EC 2.4.2.21). Catalysed by nicotinate-nucleotide--dimethylbenzimidazole phosphoribosyltransferase: cobT1 (BVwin_06760).
- Nicotinate D-ribonucleotide <=> Deamino-NAD+. ATP + Nicotinate D-ribonucleotide <=> Diphosphate + Deamino-NAD+ (R03005, EC 2.7.7.18). Catalysed by nicotinate-nucleotide adenylyltransferase: nadD (BVwin_01400).
- Deamino-NAD+ <=> NAD+. ATP + Deamino-NAD+ + Ammonia <=> AMP + Diphosphate + NAD+ (R00189, EC 6.3.1.5). Catalysed by NAD+ synthase: nadE (BVwin_03980).
- (Z)-But-2-ene-1,2,3-tricarboxylate <=> (2S,3R)-3-Hydroxybutane-1,2,3-tricarboxylate. (2S,3R)-3-Hydroxybutane-1,2,3-tricarboxylate <=> (Z)-But-2-ene-1,2,3-tricarboxylate + H2O (R04425, EC 4.2.1.99). Catalysed by aconitate hydratase A / 2-methylisocitrate dehydratase: acnA.
- L-Leucine <=> 4-Methyl-2-oxopentanoate. L-Leucine + 2-Oxoglutarate <=> 4-Methyl-2-oxopentanoate + L-Glutamate (R01090, EC 2.6.1.42). Catalysed by branched-chain amino acid aminotransferase: ilvE.
- Oxaloacetate <=> L-Aspartate. L-Aspartate + 2-Oxoglutarate <=> Oxaloacetate + L-Glutamate (R00355, EC 2.6.1.1). Catalysed by aspartate aminotransferase: aatA.
- Anthraniloyl-CoA <=> 2-Methylquinolin-4-ol. Anthraniloyl-CoA + 2 Malonyl-CoA <=> 2-Methylquinolin-4-ol + 3 CO2 + 3 CoA (R12049, EC 2.3.1.-). Catalysed by acyl carrier protein: acpP (BVwin_04730).
- Acetate <=> Acetyl-CoA. ATP + Acetate + CoA <=> AMP + Diphosphate + Acetyl-CoA (R00235, EC 6.2.1.1). Catalysed by acetyl-CoA synthetase: acs (BVwin_13960).
- Adenosine <=> Inosine. Adenosine + H2O <=> Inosine + Ammonia (R01560, EC 3.5.4.4). Catalysed by purine-nucleoside/S-methyl-5'-thioadenosine phosphorylase / adenosine deaminase: BVwin_10120.
- Inosine <=> Hypoxanthine. Inosine + Orthophosphate <=> Hypoxanthine + alpha-D-Ribose 1-phosphate (R01863, EC 2.4.2.1). Catalysed by purine-nucleoside/S-methyl-5'-thioadenosine phosphorylase / adenosine deaminase: BVwin_10120.
- Thiamine <=> Thiamin diphosphate. ATP + Thiamine <=> AMP + Thiamin diphosphate (R00619, EC 2.7.6.2). Catalysed by thiamine pyrophosphokinase: BVwin_13740.
- 2-trans,6-trans-Farnesal <=> Farnesoic acid. 2-trans,6-trans-Farnesal + NAD+ + H2O <=> Farnesoic acid + NADH + H+ (R08146, EC 1.2.1.3). Catalysed by aldehyde dehydrogenase (NAD+): aldA (BVwin_02810).
- L-Histidine <=> Urocanate. L-Histidine <=> Urocanate + Ammonia (R01168, EC 4.3.1.3). Catalysed by histidine ammonia-lyase: hutH (BVwin_04020).
- L-Threonine <=> 2-Oxobutanoate. L-Threonine <=> 2-Oxobutanoate + Ammonia (R00996, EC 4.3.1.19). Catalysed by threonine dehydratase: ilvA (BVwin_05730).
- (2R)-3-Sulfolactate <=> 3-Sulfopyruvate. (2R)-3-Sulfolactate + NAD+ <=> 3-Sulfopyruvate + NADH + H+ (R07136, EC 1.1.1.37). Catalysed by malate dehydrogenase: mdh.
- L-Tyrosine <=> 3-(4-Hydroxyphenyl)pyruvate. L-Tyrosine + 2-Oxoglutarate <=> 3-(4-Hydroxyphenyl)pyruvate + L-Glutamate (R00734, EC 2.6.1.1). Catalysed by aspartate aminotransferase: aatA.
- L-Serine <=> Pyruvate. L-Serine <=> Pyruvate + Ammonia (R00220, EC 4.3.1.17, 4.3.1.19). Catalysed by L-serine dehydratase: sdaA (BVwin_03660); threonine dehydratase: ilvA.
- 3-Aminopropanal <=> beta-Alanine. 3-Aminopropanal + NAD+ + H2O <=> beta-Alanine + NADH + H+ (R00904, EC 1.2.1.3). Catalysed by aldehyde dehydrogenase (NAD+): aldA.
- UDP-2-acetamido-2-deoxy-alpha-D-ribo-hex-3-uluronate <=> UDP-2-acetamido-3-amino-2,3-dideoxy-alpha-D-glucuronate. UDP-2-acetamido-2-deoxy-alpha-D-ribo-hex-3-uluronate + L-Glutamate <=> UDP-2-acetamido-3-amino-2,3-dideoxy-alpha-D-glucuronate + 2-Oxoglutarate (R10141, EC 2.6.1.98). Catalysed by UDP-2-acetamido-2-deoxy-ribo-hexuluronate aminotransferase: BVwin_10390.
- 1D-myo-Inositol 3-phosphate <=> myo-Inositol. 1D-myo-Inositol 3-phosphate + H2O <=> myo-Inositol + Orthophosphate (R01187, EC 3.1.3.25). Catalysed by myo-inositol-1(or 4)-monophosphatase: BVwin_02510, suhB (BVwin_13550).
- N4-Acetylaminobutanal <=> 4-Acetamidobutanoate. N4-Acetylaminobutanal + NAD+ + H2O <=> 4-Acetamidobutanoate + NADH + H+ (R05050, EC 1.2.1.3). Catalysed by aldehyde dehydrogenase (NAD+): aldA.
- gamma-L-Glutamylputrescine <=> gamma-Glutamyl-gamma-aminobutyraldehyde. gamma-L-Glutamylputrescine + H2O + Oxygen <=> gamma-Glutamyl-gamma-aminobutyraldehyde + Ammonia + Hydrogen peroxide (R07415, EC 1.4.3.-). Catalysed by gamma-glutamylputrescine oxidase: BVwin_02870.
- 6-Phospho-D-gluconate <=> 2-Dehydro-3-deoxy-6-phospho-D-gluconate. 6-Phospho-D-gluconate <=> 2-Dehydro-3-deoxy-6-phospho-D-gluconate + H2O (R02036, EC 4.2.1.12). Catalysed by phosphogluconate dehydratase: edd (BVwin_02910).
- 1-Acyl-sn-glycerol 3-phosphate <=> Phosphatidate. Phosphatidate + CoA <=> 1-Acyl-sn-glycerol 3-phosphate + Acyl-CoA (R02241, EC 2.3.1.51). Catalysed by 1-acyl-sn-glycerol-3-phosphate acyltransferase: plsC (BVwin_14880).
- 2,5-Dioxopentanoate <=> 2-Oxoglutarate. 2,5-Dioxopentanoate + NADP+ + H2O <=> 2-Oxoglutarate + NADPH + H+ (R00264, EC 1.2.1.3). Catalysed by aldehyde dehydrogenase (NAD+): aldA.
- (S)-1-Pyrroline-5-carboxylate <=> L-Proline. L-Proline + NAD+ <=> (S)-1-Pyrroline-5-carboxylate + NADH + H+ (R01248, EC 1.5.1.2). Catalysed by pyrroline-5-carboxylate reductase: proC.
- 3-Phosphonooxypyruvate <=> O-Phospho-L-serine. O-Phospho-L-serine + 2-Oxoglutarate <=> 3-Phosphonooxypyruvate + L-Glutamate (R04173, EC 2.6.1.52). Catalysed by phosphoserine aminotransferase: serC.
- Prephenate <=> 3-(4-Hydroxyphenyl)pyruvate. Prephenate + NAD+ <=> 3-(4-Hydroxyphenyl)pyruvate + CO2 + NADH + H+ (R01728, EC 1.3.1.12). Catalysed by cyclohexadieny/prephenate dehydrogenase: tyrC (BVwin_14710).
- L-Arogenate <=> L-Tyrosine. L-Arogenate + NAD+ <=> L-Tyrosine + CO2 + NADH + H+ (R00732, EC 1.3.1.43). Catalysed by cyclohexadieny/prephenate dehydrogenase: tyrC.
- alpha-D-Glucose 6-phosphate <=> D-Glucose 1-phosphate. D-Glucose 1-phosphate <=> alpha-D-Glucose 6-phosphate (R00959, EC 5.4.2.2). Catalysed by phosphoglucomutase: pgm (BVwin_12450).
- L-Arogenate <=> L-Phenylalanine. L-Arogenate <=> L-Phenylalanine + H2O + CO2 (R00691, EC 4.2.1.51). Catalysed by prephenate dehydratase: pheA.
- L-Ornithine <=> Putrescine. L-Ornithine <=> Putrescine + CO2 (R00670, EC 4.1.1.17). Catalysed by ornithine decarboxylase: speF (BVwin_11610).
- D-Glucose 1-phosphate <=> D-Glucose 6-phosphate (R08639, EC 5.4.2.2). Catalysed by phosphoglucomutase: pgm.
- Ubiquinone + NADH + H+ => Ubiquinol + NAD+. Ubiquinone + NADH + H+ + 4 H+ <=> Ubiquinol + NAD+ + 4 H+ (R11945, EC 7.1.1.2). Catalysed by NADH-quinone oxidoreductase subunit A: nuoA (BVwin_07990); NADH-quinone oxidoreductase subunit B: nuoB (BVwin_07980); NADH-quinone oxidoreductase subunit C: nuoC (BVwin_07970); NADH-quinone oxidoreductase subunit D: nuoD (BVwin_07960); NADH-quinone oxidoreductase subunit E: nuoE (BVwin_07950); NADH-quinone oxidoreductase subunit F: nuoF (BVwin_07940); NADH-quinone oxidoreductase subunit G: nuoG (BVwin_07930); NADH-quinone oxidoreductase subunit H: nuoH (BVwin_07920); NADH-quinone oxidoreductase subunit I: nuoI (BVwin_07910); NADH-quinone oxidoreductase subunit J: nuoJ (BVwin_07900); NADH-quinone oxidoreductase subunit K: nuoK (BVwin_07890); NADH-quinone oxidoreductase subunit L: nuoL (BVwin_07880); NADH-quinone oxidoreductase subunit M: nuoM (BVwin_07870); NADH-quinone oxidoreductase subunit N: nuoN (BVwin_07860).
- D-Ribose 5-phosphate <=> 5-Phospho-alpha-D-ribose 1-diphosphate. ATP + D-Ribose 5-phosphate <=> AMP + 5-Phospho-alpha-D-ribose 1-diphosphate (R01049, EC 2.7.6.1). Catalysed by ribose-phosphate pyrophosphokinase: prsA (BVwin_10130).
- 2-Oxoadipate <=> Glutaryl-CoA. 2-Oxoadipate + CoA + NAD+ <=> Glutaryl-CoA + CO2 + NADH + H+ (R01933, EC 1.2.1.-). Catalysed by dihydrolipoyl dehydrogenase: pdhD1, pdhD2; 2-oxoglutarate dehydrogenase E2 component (dihydrolipoamide succinyltransferase): sucB.
- Malonyl-[acyl-carrier protein] + Hexadecanoyl-[acp] <=> 3-Oxostearoyl-[acp]. Hexadecanoyl-[acp] + Malonyl-[acyl-carrier protein] <=> 3-Oxostearoyl-[acp] + Acyl-carrier protein + CO2 (R07762, EC 2.3.1.179, 2.3.1.41). Catalysed by 3-oxoacyl-[acyl-carrier-protein] synthase I: fabB; 3-oxoacyl-[acyl-carrier-protein] synthase II: fabF1, fabF2, fabF3.
- 3-Oxostearoyl-[acp] <=> (3R)-3-Hydroxyoctadecanoyl-[acyl-carrier protein]. 3-Oxostearoyl-[acp] + NADPH + H+ <=> (3R)-3-Hydroxyoctadecanoyl-[acyl-carrier protein] + NADP+ (R07763, EC 1.1.1.100). Catalysed by 3-oxoacyl-[acyl-carrier protein] reductase: fabG.
- (3R)-3-Hydroxyoctadecanoyl-[acyl-carrier protein] <=> (2E)-Octadecenoyl-[acp]. (3R)-3-Hydroxyoctadecanoyl-[acyl-carrier protein] <=> (2E)-Octadecenoyl-[acp] + H2O (R07764, EC 2.3.1.-, 4.2.1.-). Catalysed by 3-hydroxyacyl-[acyl-carrier-protein] dehydratase: fabZ.
- (2E)-Octadecenoyl-[acp] <=> Octadecanoyl-[acyl-carrier protein]. (2E)-Octadecenoyl-[acp] + NADH + H+ <=> Octadecanoyl-[acyl-carrier protein] + NAD+ (R07765, EC 1.3.1.9). Catalysed by enoyl-[acyl-carrier protein] reductase I: fabI1, fabI2.
- CoA <=> Acyl-carrier protein. CoA + Apo-[acyl-carrier protein] <=> Adenosine 3',5'-bisphosphate + Acyl-carrier protein (R01625, EC 2.7.8.7). Catalysed by holo-[acyl-carrier protein] synthase: acpS (BVwin_04450).
- L-Glutamate <=> L-Glutamine. L-Glutamine + H2O <=> L-Glutamate + Ammonia (R00256, EC 3.5.1.2, 6.3.5.5). Catalysed by carbamoyl-phosphate synthase large subunit: carB; carbamoyl-phosphate synthase small subunit: carA; phosphoribosylformylglycinamidine synthase subunit PurQ / glutaminase: purQ.
- L-Glutamate <=> D-Glutamate (R00260, EC 5.1.1.3). Catalysed by glutamate racemase: murI (BVwin_07030).
- 2-Oxoglutarate <=> L-Glutamate. L-Glutamate + NAD+ + H2O <=> 2-Oxoglutarate + Ammonia + NADH + H+ (R00243, EC 1.4.1.2). Catalysed by glutamate dehydrogenase: BVwin_14550.
- (4R)-4-Hydroxy-2-oxoglutarate <=> L-erythro-4-Hydroxyglutamate. L-erythro-4-Hydroxyglutamate + 2-Oxoglutarate <=> (4R)-4-Hydroxy-2-oxoglutarate + L-Glutamate (R05052, EC 2.6.1.1). Catalysed by aspartate aminotransferase: aatA.
- Pyruvate <=> (S)-Lactate. (S)-Lactate + 2 Ferricytochrome c <=> Pyruvate + 2 Ferrocytochrome c + 2 H+ (R00196, EC 1.1.2.3). Catalysed by L-lactate dehydrogenase (cytochrome): lldD (BVwin_02440).
- Acetate <=> Acetyl adenylate. ATP + Acetate <=> Diphosphate + Acetyl adenylate (R00316, EC 6.2.1.1). Catalysed by acetyl-CoA synthetase: acs.
- Acetyl adenylate <=> Acetyl-CoA. Acetyl adenylate + CoA <=> AMP + Acetyl-CoA (R00236, EC 6.2.1.1). Catalysed by acetyl-CoA synthetase: acs.
- Acetaldehyde <=> Acetate. Acetaldehyde + NAD+ + H2O <=> Acetate + NADH + H+ (R00710, EC 1.2.1.3). Catalysed by aldehyde dehydrogenase (NAD+): aldA.
- alpha-D-Ribose 1,2-cyclic phosphate 5-phosphate <=> D-Ribose 1,5-bisphosphate. alpha-D-Ribose 1,2-cyclic phosphate 5-phosphate + H2O <=> D-Ribose 1,5-bisphosphate (R10205, EC 3.1.4.55). Catalysed by phosphoribosyl 1,2-cyclic phosphate phosphodiesterase: phnP (BVwin_07570).
- Pyruvate <=> Acetyl-CoA. Pyruvate + CoA + NAD+ <=> Acetyl-CoA + CO2 + NADH + H+ (R00209, EC 1.2.1.104). Catalysed by pyruvate dehydrogenase E1 component subunit alpha: pdhA (BVwin_05140); pyruvate dehydrogenase E1 component subunit beta: pdhB (BVwin_05150); dihydrolipoyl dehydrogenase: pdhD1, pdhD2; pyruvate dehydrogenase E2 component (dihydrolipoyllysine-residue acetyltransferase): pdhC (BVwin_05160).
- L-Cysteate <=> 3-Sulfopyruvate. L-Cysteate + 2-Oxoglutarate <=> 3-Sulfopyruvate + L-Glutamate (R02433, EC 2.6.1.1). Catalysed by aspartate aminotransferase: aatA.
- D-Alanine <=> D-Alanyl-D-alanine. ATP + 2 D-Alanine <=> ADP + Orthophosphate + D-Alanyl-D-alanine (R01150, EC 6.3.2.4). Catalysed by D-alanine-D-alanine ligase: ddl (BVwin_09590).
- 3-Sulfinylpyruvate <=> 3-Sulfino-L-alanine. 3-Sulfino-L-alanine + 2-Oxoglutarate <=> 3-Sulfinylpyruvate + L-Glutamate (R02619, EC 2.6.1.1). Catalysed by aspartate aminotransferase: aatA.
- L-Cysteine + [Enzyme]-cysteine <=> [Enzyme]-S-sulfanylcysteine. [Enzyme]-cysteine + L-Cysteine <=> [Enzyme]-S-sulfanylcysteine + L-Alanine (R07460, EC 2.8.1.7). Catalysed by cysteine desulfurase: nifS1 (BVwin_07690).
- Mercaptopyruvate <=> L-Cysteine. L-Cysteine + 2-Oxoglutarate <=> Mercaptopyruvate + Glutamate (R00896, EC 2.6.1.1). Catalysed by aspartate aminotransferase: aatA.
- Phosphoenolpyruvate <=> Pyruvate. Nucleoside triphosphate + Pyruvate <=> NDP + Phosphoenolpyruvate (R02320, EC 2.7.1.40). Catalysed by pyruvate kinase: pyk.
